Teichoic acid biosynthesis - Sinorhizobium meliloti Rm41
KEGG pathway smi00552
Organism: Sinorhizobium meliloti Rm41 (Prokaryotes > Bacteria > Alphaproteobacteria > Sinorhizobium)
Projected from a reference pathway through KEGG orthologs, so not all of it need apply to this organism.
Class: Metabolism > Glycan biosynthesis and metabolism

Reactions
* di-trans,poly-cis-Undecaprenyl diphosphate => di-trans,poly-cis-Undecaprenyl phosphate. di-trans,poly-cis-Undecaprenyl diphosphate + H2O <=> di-trans,poly-cis-Undecaprenyl phosphate + Orthophosphate (R05627, EC 3.6.1.27). Catalysed by undecaprenyl-diphosphatase: uppP (BN406_03459).
